AGORA2 Escherichia coli p0305293 10: Bile acid metabolism
Organism: Escherichia coli p0305293 10
3 reactions.

- Cholate + NAD+ ⇌ 3alpha,12alpha-Dihydroxy-7-oxo-5beta-cholanate + H+ + NADH in the cytosol. 7-alpha-hydroxysteroid dehydrogenase, no gene assigned.
- Cholate [periplasm] + NAD+ [cytosol] ⇌ 3alpha,12alpha-Dihydroxy-7-oxo-5beta-cholanate [periplasm] + H+ [cytosol] + NADH [cytosol]. 7-alpha hydroxysteroid dehydrogenase, NAD+ dependent, cholate specific, periplasmatic, no gene assigned.
- chenodeoxycholate [periplasm] + NAD+ [cytosol] ⇌ 7-Dehydrochenodeoxycholate [periplasm] + H+ [cytosol] + NADH [cytosol]. 7-alpha hydroxysteroid dehydrogenase, NAD+ dependent, chenodeoxycholate specific, periplasmatic, no gene assigned.